One subsystem of KBase model GCF_000318015.1, a genome-scale metabolic model of Bordetella bronchiseptica 253: 9 reactions and 6 genes.
The model file names no subsystems; reactions are grouped by the subsystem or pathway that their identifiers have in BiGG, VMH, KEGG or MetaCyc, so a group may be only a fragment of its pathway.

- 2-Oxoglutarate + L-2-Aminoadipate <-> L-Glutamate + 2-Oxoadipate in the cytosol. L-2-Aminoadipate:2-oxoglutarate aminotransferase (EC 2.6.1.39), encoded by BN112_3312.
- L-2-Amino-6-oxopimelate -> H2O + H+ + tetrahydrodipicolinate in the cytosol. rxn03012 (EC 3.5.99.-), no gene assigned.
- CoA + N-Succinyl-L-2-amino-6-oxopimelate -> H2O + Succinyl-CoA + tetrahydrodipicolinate in the cytosol. Succinyl-CoA:2,3,4,5-tetrahydropyridine-2,6-dicarboxylate N-succinyltransferase (EC 2.3.1.117), encoded by BN112_1334.
- H2O + N-Succinyl-L-2,6-diaminopimelate <-> Succinate + LL-2,6-Diaminopimelate in the cytosol. N-Succinyl-LL-2,6-diaminoheptanedioate amidohydrolase (EC 3.5.1.18), encoded by BN112_1335.
- LL-2,6-Diaminopimelate <-> meso-2,6-Diaminopimelate in the cytosol. LL-2,6-Diaminoheptanedioate 2-epimerase (EC 5.1.1.7), encoded by BN112_3222.
- ATP + meso-2,6-Diaminopimelate + UDP-N-acetylmuramoyl-L-alanyl-D-glutamate -> ADP + Phosphate + H+ + UDP-N-acetylmuramoyl-L-alanyl-D-gamma-glutamyl-meso-2-6-diaminopimelate in the cytosol. UDP-N-acetylmuramoyl-L-alanyl-D-glutamate:(L)-meso-2,6-diaminoheptanedioate gamma-ligase (ADP-forming) (EC 6.3.2.13), encoded by BN112_4213.
- ATP + Ala-Ala + UDP-N-acetylmuramoyl-L-alanyl-D-gamma-glutamyl-meso-2-6-diaminopimelate -> ADP + Phosphate + H+ + UDP-N-acetylmuramoyl-L-alanyl-D-glutamyl-6-carboxy-L-lysyl-D-alanyl- D-alanine in the cytosol. UDP-N-acetylmuramoyl-L-alanyl-D-glutamyl-meso-2,6-diaminoheptanedioate:D-alanyl-D-alanine ligase(ADP-forming) (EC 6.3.2.10, 6.3.2.15), no gene assigned.
- H+ + meso-2,6-Diaminopimelate -> CO2 + L-Lysine in the cytosol. meso-2,6-diaminoheptanedioate carboxy-lyase (L-lysine-forming) (EC 4.1.1.20), encoded by BN112_3344.
- NADPH + H+ + Dihydrodipicolinate -> NADP + tetrahydrodipicolinate in the cytosol. 2,3,4,5-Tetrahydrodipicolinate:NADP+ oxidoreductase (EC 1.3.1.26), no gene assigned.

Subsystem: Lysine biosynthesis